Pentose phosphate pathway in Escherichia coli 93 001
Subsystem of AGORA2 Escherichia coli 93 001, a genome-scale metabolic model of Escherichia coli 93 001, version 2.01. It holds 27 reactions and 36 genes.

reaction | equation | compartment | EC | gene rule | PMID
5DGLCNR: 5-dehydro-D-gluconate reductase | 5-Dehydro-D-gluconate + H+ + NADPH <=> D-gluconate + NADP+ | cytosol | 1.1.1.69 | - | -
GNK: gluconokinase | ATP + D-gluconate => 6-Phospho-D-gluconate + ADP + H+ | cytosol | 2.7.1.12 | (EC93001_RS23260 or WP_000108330.1) or (EC93001_RS23260 or WP_000108330.1) | -
EDD: 6-phosphogluconate dehydratase | 6-Phospho-D-gluconate => 2-Dehydro-3-deoxy-D-gluconate 6-phosphate + H2O | cytosol | 4.2.1.12 | 1005481.3.2598_2.peg | -
EDA: 2-dehydro-3-deoxy-phosphogluconate aldolase | 2-Dehydro-3-deoxy-D-gluconate 6-phosphate => Glyceraldehyde 3-phosphate + Pyruvate | cytosol | 4.1.2.14 | - | -
DRPAr: 2-Deoxy-D-ribose-5-phosphate acetaldehyde-lyase | 2-deoxy-D-ribose 5-phosphate(2-) <=> Acetaldehyde + Glyceraldehyde 3-phosphate | cytosol | 4.1.2.4 | EC93001_RS01110 | -
TALA: Transaldolase | Glyceraldehyde 3-phosphate + Sedoheptulose 7-phosphate <=> D-Erythrose 4-phosphate + D-Fructose 6-phosphate | cytosol | 2.2.1.2 | 1005481.3.240_41.peg or 1005481.3.3338_41.peg | -
FBA3: Sedoheptulose 1,7-bisphosphate D-glyceraldehyde-3-phosphate-lyase | Sedoheptulose 1,7-bisphosphate <=> Dihydroxyacetone phosphate + D-Erythrose 4-phosphate | cytosol | 4.1.2.13 | (EC93001_RS20720 or EC93001_RS30525) or EC93001_RS16145 or WP_000440775.1 | -
TKT2: Transketolase | D-Erythrose 4-phosphate + D-xylulose 5-phosphate(2-) <=> D-Fructose 6-phosphate + Glyceraldehyde 3-phosphate | cytosol | 2.2.1.1 | 1005481.3.3339_42.peg or 1005481.3.3838_42.peg | -
TDPGAT: D-xylulose-5-phosphate:thiamin diphosphate glycolaldehydetransferase | H+ + Thiamine diphosphate + D-xylulose 5-phosphate(2-) <=> alpha,beta-Dihydroxyethyl-ThDP + Glyceraldehyde 3-phosphate | cytosol | - | WP_000006821.1 | -
TKT1: Transketolase | alpha-D-Ribose 5-phosphate + D-xylulose 5-phosphate(2-) <=> Glyceraldehyde 3-phosphate + Sedoheptulose 7-phosphate | cytosol | 2.2.1.1 | 1005481.3.3339_42.peg or 1005481.3.3838_42.peg | -
PFK_3: ATPSedoheptulose 7-phosphate 1-phosphotransferase | ATP + Sedoheptulose 7-phosphate => ADP + H+ + Sedoheptulose 1,7-bisphosphate | cytosol | 2.7.1.11 | EC93001_RS26250 | -
GND: Phosphogluconate Dehydrogenase | 6-Phospho-D-gluconate + NADP+ => CO2 + NADPH + D-ribulose 5-phosphate(2-) | cytosol | 1.1.1.351, 1.1.1.44 | 1005481.3.2866_18.peg | -
RPE: Ribulose 5-Phosphate 3-Epimerase | D-ribulose 5-phosphate(2-) <=> D-xylulose 5-phosphate(2-) | cytosol | 5.1.3.1 | EC93001_RS22980 or WP_000816280.1 | -
RPI: Ribose-5-Phosphate Isomerase | alpha-D-Ribose 5-phosphate <=> D-ribulose 5-phosphate(2-) | cytosol | 5.3.1.6 | - | -
DRBK: Deoxyribokinase | ATP + 2-deoxy-D-ribose => 2-deoxy-D-ribose 5-phosphate(2-) + ADP + H+ | cytosol | 2.7.1.15 | WP_001300603.1 or EC93001_RS25405 or WP_000621641.1 | -
r0570: 2-Deoxy-D-Ribose 1-Phosphate 1, 5-Phosphomutase Ec:5.4.2.7 | 2-Deoxy-D-ribose 1-phosphate <=> 2-deoxy-D-ribose 5-phosphate(2-) | cytosol | 5.4.2.7 | (EC93001_RS01120 or WP_000816471.1) or EC93001_RS27515 | -
G6PDH2: glucose 6-phosphate dehydrogenase | D-Glucose 6-phosphate + NADP+ => 6-phospho-D-glucono-1,5-lactone + H+ + NADPH | cytosol | - | EC93001_RS14330 or WP_000301737.1 | -
PGL: 6-Phosphogluconolactonase | 6-phospho-D-glucono-1,5-lactone + H2O => 6-Phospho-D-gluconate + H+ | cytosol | 3.1.1.31 | 1005481.3.1046_32.peg | -
GLCDepp: Glucose dehydrogenase (ubiquinone-8 as acceptor), periplasmatic | D-glucose [periplasm] + H2O [periplasm] + Ubiquinone-8 [cytosol] => D-gluconate [periplasm] + H+ [periplasm] + Ubiquinol-8 [cytosol] | several | - | - | -
HMR_9800: ATP:Sedoheptulose 1-Phosphotransferase | Sedoheptulose + ATP <=> Sedoheptulose 1-phosphate + ADP + H+ | cytosol | 2.7.1.3 | EC93001_RS26580 | -
IDOND: L-idonate 5-dehydrogenase | 5-Dehydro-D-gluconate + H+ + NADH <=> L-Idonate + NAD+ | cytosol | 1.1.1.264 | - | -
PPM: Phosphopentomutase | alpha-D-Ribose 1-phosphate <=> alpha-D-Ribose 5-phosphate | cytosol | 5.4.2.-, 5.4.2.2, 5.4.2.7 | (EC93001_RS01120 or WP_000816471.1) or (EC93001_RS11375 or WP_000775783.1) or EC93001_RS27515 | -
PRPPS: Phosphoribosylpyrophosphate Synthetase | ATP + alpha-D-Ribose 5-phosphate <=> AMP + H+ + 5-Phospho-alpha-D-ribose 1-diphosphate | cytosol | 2.7.6.1 | EC93001_RS10125 or WP_001298109.1 | -
RBK: Ribokinase | ATP + D-ribose => ADP + H+ + alpha-D-Ribose 5-phosphate | cytosol | 2.7.1.15 | WP_001300603.1 or EC93001_RS25405 or WP_000621641.1 | -
RBK_D: D-Ribulokinase | ATP + D-ribulose => ADP + H+ + D-ribulose 5-phosphate(2-) | cytosol | 2.7.1.47 | (WP_000951872.1 or EC93001_RS01570) or (EC93001_RS16180 or WP_001195634.1) | -
RBK_L1: L-ribulokinase (L-ribulose) | ATP + L-Ribulose => ADP + H+ + L-Ribulose 5-phosphate | cytosol | 2.7.1.16 | EC93001_RS01570 or WP_000951872.1 | -
XYLK: Xylulokinase | ATP + D-xylulose => ADP + H+ + D-xylulose 5-phosphate(2-) | cytosol | 2.7.1.17 | EC93001_RS24135 | -

Genes: WP_001300603.1, EC93001_RS25405, WP_000621641.1, EC93001_RS01110, 1005481.3.2598_2.peg, EC93001_RS20720, EC93001_RS30525, EC93001_RS16145, WP_000440775.1, EC93001_RS14330, WP_000301737.1, 1005481.3.2866_18.peg, EC93001_RS23260, WP_000108330.1, EC93001_RS26580, EC93001_RS26250, 1005481.3.1046_32.peg, EC93001_RS01120, WP_000816471.1, EC93001_RS11375, WP_000775783.1, EC93001_RS27515, EC93001_RS10125, WP_001298109.1, WP_000951872.1, EC93001_RS01570, EC93001_RS16180, WP_001195634.1, EC93001_RS22980, WP_000816280.1, 1005481.3.240_41.peg, 1005481.3.3338_41.peg, WP_000006821.1, 1005481.3.3339_42.peg, 1005481.3.3838_42.peg, EC93001_RS24135